RECON4_modified (SysBioChalmers/EnzymeConstrained_humanModels): Terpenoid backbone biosynthesis
Organism: an organism or community that the file does not name
17 reactions and 15 genes.

1. HMR_1573, EC 2.3.3.10
   acetoacetyl-CoA + acetyl-CoA + H2O → CoA + HMG-CoA  (mitochondria)
   Genes: HMGCS1 or HMGCS2

2. HMR_6901, EC 2.5.1.91
   farnesyl-PP + 7 isopentenyl-pPP → all-trans-decaprenyl-diphosphate + 7 PPi  (cytosol)
   Genes: PDSS1 or PDSS2

3. HMR_6903, EC 2.5.1.39
   4-hydroxybenzoate + all-trans-decaprenyl-diphosphate → 3-decaprenyl-4-hydroxybenzoate + PPi  (mitochondria)
   Genes: COQ2

4. HMR_6904, EC 1.14.13.-
   3-decaprenyl-4-hydroxybenzoate + H+ + NADPH + O2 → 3,4-dihydroxy-5-all-trans-decaprenylbenzoate + H2O + NADP+  (mitochondria)
   Genes: COQ6

5. HMR_6905, EC 2.1.1.114
   3,4-dihydroxy-5-all-trans-decaprenylbenzoate + SAM → 3-methoxy-4-hydroxy-5-all-trans-decaprenylbenzoate + SAH  (mitochondria)
   Genes: COQ3

6. HMR_6906, EC 4.1.1.-
   3-methoxy-4-hydroxy-5-all-trans-decaprenylbenzoate → 2-methoxy-6-(all-trans-decaprenyl)phenol + CO2  (mitochondria)

7. HMR 6907 (HMR_6907), EC 1.14.13.-
   2-methoxy-6-(all-trans-decaprenyl)phenol + 3 H+ + NADPH + O2 → 2-methoxy-6-all trans-decaprenyl-2-methoxy-1,4-benzoquinol + H2O + NADP+  (mitochondria)
   Genes: COQ6

8. 2-Methoxy-6-Polyprenyl-1, 4-Benzoquinol Methylase (HMR_6908), EC 2.1.1.201
   2-methoxy-6-all trans-decaprenyl-2-methoxy-1,4-benzoquinol + SAM → 6-methoxy-3-methyl-2-all-trans-decaprenyl-1,4-benzoquinol + SAH  (mitochondria)
   Genes: COQ5

9. HMR 6909 (HMR_6909), EC 1.14.-.-
   6-methoxy-3-methyl-2-all-trans-decaprenyl-1,4-benzoquinol + H+ + NADPH + O2 → 3-demethylubiquinol-10 + H2O + NADP+  (mitochondria)
   Genes: COQ7

10. 3-Demethylubiquinol 3-O-Methyltransferase (HMR_6910), EC 2.1.1.64
   3-demethylubiquinol-10 + SAM → 2 H+ + SAH + ubiquinol  (mitochondria)
   Genes: COQ3

11. HMR_9722, EC 1.6.5.2
   H+ + NADH + phylloquinone → NAD+ + phylloquinol  (cytosol)
   Genes: NQO1

12. HMR_7165
   cysteine → L-cysteine + H2O  (cytosol)

13. HMR_7166, EC 2.5.1.58
   L-cysteine + farnesyl-PP → PPi + S-farnesyl-protein  (cytosol)
   Genes: CHURC1-FNTB or FNTA or FNTB

14. HMR_7167, EC 3.4.22.-
   H2O + S-farnesyl-protein → S-farnesyl-L-cysteine  (cytosol)

15. HMR_7168, EC 2.1.1.100
   S-farnesyl-L-cysteine + SAM → S-farnesyl-L-cysteine-methyl ester + SAH  (cytosol)
   Genes: ICMT

16. HMR_7169
   S-farnesyl-L-cysteine-methyl ester + H2O → farnesylcysteine  (cytosol)

17. HMR_7170, EC 1.8.3.5, 1.8.3.6
   farnesylcysteine + H2O + O2 → 2-trans,6-trans-farnesal + cysteine + H2O2  (cytosol)
   Genes: PCYOX1

Genes: HMGCS1, HMGCS2, PDSS1, PDSS2, COQ2, COQ6, COQ3, COQ5, COQ7, CHURC1-FNTB, FNTA, FNTB, ICMT, PCYOX1, NQO1